A KEGG organism pathway
Organism: Actinobacillus suis H91-0380 (Prokaryotes > Bacteria > other Gammaproteobacteria > Actinobacillus)
Genes are placed on KEGG's reference pathway by orthology. The organism may not use every step.

Reaction sequence 1:
Step 1: Acetyl-[acyl-carrier protein] + Malonyl-[acyl-carrier protein] => Acetoacetyl-[acp]. Acetyl-[acyl-carrier protein] + Malonyl-[acyl-carrier protein] <=> Acetoacetyl-[acp] + CO2 + Acyl-carrier protein (R04355, EC 2.3.1.179, 2.3.1.41). Catalysed by 3-oxoacyl-[acyl-carrier-protein] synthase I: ASU2_01050, ASU2_09610, ASU2_09675; 3-oxoacyl-[acyl-carrier-protein] synthase II: ASU2_09625.
Step 2: Acetoacetyl-[acp] => (3R)-3-Hydroxybutanoyl-[acyl-carrier protein]. (3R)-3-Hydroxybutanoyl-[acyl-carrier protein] + NADP+ <=> Acetoacetyl-[acp] + NADPH + H+ (R04533, EC 1.1.1.100). Catalysed by 3-oxoacyl-[acyl-carrier protein] reductase: fabG (ASU2_00055), fabG (ASU2_09620).
Step 3: (3R)-3-Hydroxybutanoyl-[acyl-carrier protein] => But-2-enoyl-[acyl-carrier protein]. (3R)-3-Hydroxybutanoyl-[acyl-carrier protein] <=> But-2-enoyl-[acyl-carrier protein] + H2O (R04428, EC 4.2.1.59). Catalysed by 3-hydroxyacyl-[acyl-carrier protein] dehydratase / trans-2-decenoyl-[acyl-carrier protein] isomerase: ASU2_08030; 3-hydroxyacyl-[acyl-carrier-protein] dehydratase: fabZ (ASU2_02405).
Step 4: But-2-enoyl-[acyl-carrier protein] => Butyryl-[acp]. Butyryl-[acp] + NAD+ <=> But-2-enoyl-[acyl-carrier protein] + NADH + H+ (R04429, EC 1.3.1.9). Catalysed by enoyl-[acyl-carrier protein] reductase I: ASU2_03305; enoyl-[acyl-carrier protein] reductase II: ASU2_04590. Alternatively: Butyryl-[acp] + NADP+ <=> But-2-enoyl-[acyl-carrier protein] + NADPH + H+ (R04430, EC 1.3.1.10). Catalysed by enoyl-[acyl-carrier protein] reductase I: ASU2_03305.
Step 5: Butyryl-[acp] + Malonyl-[acyl-carrier protein] => 3-Oxohexanoyl-[acp]. Butyryl-[acp] + Malonyl-[acyl-carrier protein] <=> 3-Oxohexanoyl-[acp] + CO2 + Acyl-carrier protein (R04952, EC 2.3.1.179, 2.3.1.41). Catalysed by 3-oxoacyl-[acyl-carrier-protein] synthase I: ASU2_01050, ASU2_09610, ASU2_09675; 3-oxoacyl-[acyl-carrier-protein] synthase II: ASU2_09625.
Step 6: 3-Oxohexanoyl-[acp] => (3R)-3-Hydroxyhexanoyl-[acyl-carrier protein]. (3R)-3-Hydroxyhexanoyl-[acyl-carrier protein] + NADP+ <=> 3-Oxohexanoyl-[acp] + NADPH + H+ (R04953, EC 1.1.1.100). Catalysed by 3-oxoacyl-[acyl-carrier protein] reductase: fabG.
Step 7: (3R)-3-Hydroxyhexanoyl-[acyl-carrier protein] => trans-Hex-2-enoyl-[acp]. (3R)-3-Hydroxyhexanoyl-[acyl-carrier protein] <=> trans-Hex-2-enoyl-[acp] + H2O (R04954, EC 4.2.1.59). Catalysed by 3-hydroxyacyl-[acyl-carrier protein] dehydratase / trans-2-decenoyl-[acyl-carrier protein] isomerase: ASU2_08030; 3-hydroxyacyl-[acyl-carrier-protein] dehydratase: fabZ.
Step 8: trans-Hex-2-enoyl-[acp] => Hexanoyl-[acp]. Hexanoyl-[acp] + NAD+ <=> trans-Hex-2-enoyl-[acp] + NADH + H+ (R04955, EC 1.3.1.9). Catalysed by enoyl-[acyl-carrier protein] reductase I: ASU2_03305; enoyl-[acyl-carrier protein] reductase II: ASU2_04590. Alternatively: Hexanoyl-[acp] + NADP+ <=> trans-Hex-2-enoyl-[acp] + NADPH + H+ (R04956, EC 1.3.1.10). Catalysed by enoyl-[acyl-carrier protein] reductase I: ASU2_03305.
Step 9: Hexanoyl-[acp] + Malonyl-[acyl-carrier protein] => 3-Oxooctanoyl-[acp]. Hexanoyl-[acp] + Malonyl-[acyl-carrier protein] <=> 3-Oxooctanoyl-[acp] + CO2 + Acyl-carrier protein (R04957, EC 2.3.1.179, 2.3.1.41). Catalysed by 3-oxoacyl-[acyl-carrier-protein] synthase I: ASU2_01050, ASU2_09610, ASU2_09675; 3-oxoacyl-[acyl-carrier-protein] synthase II: ASU2_09625.
Step 10: 3-Oxooctanoyl-[acp] => (3R)-3-Hydroxyoctanoyl-[acyl-carrier protein]. (3R)-3-Hydroxyoctanoyl-[acyl-carrier protein] + NADP+ <=> 3-Oxooctanoyl-[acp] + NADPH + H+ (R04536, EC 1.1.1.100). Catalysed by 3-oxoacyl-[acyl-carrier protein] reductase: fabG.
Step 11: (3R)-3-Hydroxyoctanoyl-[acyl-carrier protein] => trans-Oct-2-enoyl-[acp]. (3R)-3-Hydroxyoctanoyl-[acyl-carrier protein] <=> trans-Oct-2-enoyl-[acp] + H2O (R04537, EC 4.2.1.59). Catalysed by 3-hydroxyacyl-[acyl-carrier protein] dehydratase / trans-2-decenoyl-[acyl-carrier protein] isomerase: ASU2_08030; 3-hydroxyacyl-[acyl-carrier-protein] dehydratase: fabZ.
Step 12: trans-Oct-2-enoyl-[acp] => Octanoyl-[acp]. Octanoyl-[acp] + NAD+ <=> trans-Oct-2-enoyl-[acp] + NADH + H+ (R04958, EC 1.3.1.9). Catalysed by enoyl-[acyl-carrier protein] reductase I: ASU2_03305; enoyl-[acyl-carrier protein] reductase II: ASU2_04590. Alternatively: Octanoyl-[acp] + NADP+ <=> trans-Oct-2-enoyl-[acp] + NADPH + H+ (R04959, EC 1.3.1.10). Catalysed by enoyl-[acyl-carrier protein] reductase I: ASU2_03305.
Step 13: Octanoyl-[acp] + Malonyl-[acyl-carrier protein] => 3-Oxodecanoyl-[acp]. Octanoyl-[acp] + Malonyl-[acyl-carrier protein] <=> 3-Oxodecanoyl-[acp] + CO2 + Acyl-carrier protein (R04960, EC 2.3.1.179, 2.3.1.41). Catalysed by 3-oxoacyl-[acyl-carrier-protein] synthase I: ASU2_01050, ASU2_09610, ASU2_09675; 3-oxoacyl-[acyl-carrier-protein] synthase II: ASU2_09625.
Step 14: 3-Oxodecanoyl-[acp] => (3R)-3-Hydroxydecanoyl-[acyl-carrier protein]. (3R)-3-Hydroxydecanoyl-[acyl-carrier protein] + NADP+ <=> 3-Oxodecanoyl-[acp] + NADPH (R04534, EC 1.1.1.100). Catalysed by 3-oxoacyl-[acyl-carrier protein] reductase: fabG.
Step 15: (3R)-3-Hydroxydecanoyl-[acyl-carrier protein] => trans-Dec-2-enoyl-[acp]. (3R)-3-Hydroxydecanoyl-[acyl-carrier protein] <=> trans-Dec-2-enoyl-[acp] + H2O (R04535, EC 4.2.1.59). Catalysed by 3-hydroxyacyl-[acyl-carrier protein] dehydratase / trans-2-decenoyl-[acyl-carrier protein] isomerase: ASU2_08030; 3-hydroxyacyl-[acyl-carrier-protein] dehydratase: fabZ.
Step 16: trans-Dec-2-enoyl-[acp] => Decanoyl-[acp]. Decanoyl-[acp] + NAD+ <=> trans-Dec-2-enoyl-[acp] + NADH + H+ (R04961, EC 1.3.1.9). Catalysed by enoyl-[acyl-carrier protein] reductase I: ASU2_03305; enoyl-[acyl-carrier protein] reductase II: ASU2_04590. Alternatively: Decanoyl-[acp] + NADP+ <=> trans-Dec-2-enoyl-[acp] + NADPH + H+ (R04962, EC 1.3.1.10). Catalysed by enoyl-[acyl-carrier protein] reductase I: ASU2_03305.
Step 17: Decanoyl-[acp] + Malonyl-[acyl-carrier protein] => 3-Oxododecanoyl-[acp]. Decanoyl-[acp] + Malonyl-[acyl-carrier protein] <=> 3-Oxododecanoyl-[acp] + CO2 + Acyl-carrier protein (R04963, EC 2.3.1.179, 2.3.1.41). Catalysed by 3-oxoacyl-[acyl-carrier-protein] synthase I: ASU2_01050, ASU2_09610, ASU2_09675; 3-oxoacyl-[acyl-carrier-protein] synthase II: ASU2_09625.
Step 18: 3-Oxododecanoyl-[acp] => (3R)-3-Hydroxydodecanoyl-[acyl-carrier protein]. (3R)-3-Hydroxydodecanoyl-[acyl-carrier protein] + NADP+ <=> 3-Oxododecanoyl-[acp] + NADPH + H+ (R04964, EC 1.1.1.100). Catalysed by 3-oxoacyl-[acyl-carrier protein] reductase: fabG.
Step 19: (3R)-3-Hydroxydodecanoyl-[acyl-carrier protein] => trans-Dodec-2-enoyl-[acp]. (3R)-3-Hydroxydodecanoyl-[acyl-carrier protein] <=> trans-Dodec-2-enoyl-[acp] + H2O (R04965, EC 4.2.1.59). Catalysed by 3-hydroxyacyl-[acyl-carrier protein] dehydratase / trans-2-decenoyl-[acyl-carrier protein] isomerase: ASU2_08030; 3-hydroxyacyl-[acyl-carrier-protein] dehydratase: fabZ.
Step 20: trans-Dodec-2-enoyl-[acp] => Dodecanoyl-[acyl-carrier protein]. Dodecanoyl-[acyl-carrier protein] + NAD+ <=> trans-Dodec-2-enoyl-[acp] + NADH + H+ (R04724, EC 1.3.1.9). Catalysed by enoyl-[acyl-carrier protein] reductase I: ASU2_03305; enoyl-[acyl-carrier protein] reductase II: ASU2_04590. Alternatively: Dodecanoyl-[acyl-carrier protein] + NADP+ <=> trans-Dodec-2-enoyl-[acp] + NADPH + H+ (R04725, EC 1.3.1.10). Catalysed by enoyl-[acyl-carrier protein] reductase I: ASU2_03305.
Step 21: Dodecanoyl-[acyl-carrier protein] + Malonyl-[acyl-carrier protein] => 3-Oxotetradecanoyl-[acp]. Dodecanoyl-[acyl-carrier protein] + Malonyl-[acyl-carrier protein] <=> 3-Oxotetradecanoyl-[acp] + CO2 + Acyl-carrier protein (R04726, EC 2.3.1.179, 2.3.1.41). Catalysed by 3-oxoacyl-[acyl-carrier-protein] synthase I: ASU2_01050, ASU2_09610, ASU2_09675; 3-oxoacyl-[acyl-carrier-protein] synthase II: ASU2_09625.
Step 22: 3-Oxotetradecanoyl-[acp] => (3R)-3-Hydroxytetradecanoyl-[acyl-carrier protein]. (3R)-3-Hydroxytetradecanoyl-[acyl-carrier protein] + NADP+ <=> 3-Oxotetradecanoyl-[acp] + NADPH + H+ (R04566, EC 1.1.1.100). Catalysed by 3-oxoacyl-[acyl-carrier protein] reductase: fabG.
Step 23: (3R)-3-Hydroxytetradecanoyl-[acyl-carrier protein] => trans-Tetradec-2-enoyl-[acp]. (3R)-3-Hydroxytetradecanoyl-[acyl-carrier protein] <=> trans-Tetradec-2-enoyl-[acp] + H2O (R04568, EC 4.2.1.59). Catalysed by 3-hydroxyacyl-[acyl-carrier protein] dehydratase / trans-2-decenoyl-[acyl-carrier protein] isomerase: ASU2_08030; 3-hydroxyacyl-[acyl-carrier-protein] dehydratase: fabZ.
Step 24: trans-Tetradec-2-enoyl-[acp] => Tetradecanoyl-[acp]. Tetradecanoyl-[acp] + NAD+ <=> trans-Tetradec-2-enoyl-[acp] + NADH + H+ (R04966, EC 1.3.1.9). Catalysed by enoyl-[acyl-carrier protein] reductase I: ASU2_03305; enoyl-[acyl-carrier protein] reductase II: ASU2_04590. Alternatively: Tetradecanoyl-[acp] + NADP+ <=> trans-Tetradec-2-enoyl-[acp] + NADPH + H+ (R04967, EC 1.3.1.10). Catalysed by enoyl-[acyl-carrier protein] reductase I: ASU2_03305.
Step 25: Tetradecanoyl-[acp] + Malonyl-[acyl-carrier protein] => 3-Oxohexadecanoyl-[acp]. Tetradecanoyl-[acp] + Malonyl-[acyl-carrier protein] <=> 3-Oxohexadecanoyl-[acp] + CO2 + Acyl-carrier protein (R04968, EC 2.3.1.179, 2.3.1.41). Catalysed by 3-oxoacyl-[acyl-carrier-protein] synthase I: ASU2_01050, ASU2_09610, ASU2_09675; 3-oxoacyl-[acyl-carrier-protein] synthase II: ASU2_09625.
Step 26: 3-Oxohexadecanoyl-[acp] => (3R)-3-Hydroxypalmitoyl-[acyl-carrier protein]. (3R)-3-Hydroxypalmitoyl-[acyl-carrier protein] + NADP+ <=> 3-Oxohexadecanoyl-[acp] + NADPH + H+ (R04543, EC 1.1.1.100). Catalysed by 3-oxoacyl-[acyl-carrier protein] reductase: fabG.
Step 27: (3R)-3-Hydroxypalmitoyl-[acyl-carrier protein] => trans-Hexadec-2-enoyl-[acp]. (3R)-3-Hydroxypalmitoyl-[acyl-carrier protein] <=> trans-Hexadec-2-enoyl-[acp] + H2O (R04544, EC 4.2.1.59). Catalysed by 3-hydroxyacyl-[acyl-carrier protein] dehydratase / trans-2-decenoyl-[acyl-carrier protein] isomerase: ASU2_08030; 3-hydroxyacyl-[acyl-carrier-protein] dehydratase: fabZ.
Step 28: trans-Hexadec-2-enoyl-[acp] => Hexadecanoyl-[acp]. Hexadecanoyl-[acp] + NAD+ <=> trans-Hexadec-2-enoyl-[acp] + NADH + H+ (R04969, EC 1.3.1.9). Catalysed by enoyl-[acyl-carrier protein] reductase I: ASU2_03305; enoyl-[acyl-carrier protein] reductase II: ASU2_04590. Alternatively: Hexadecanoyl-[acp] + NADP+ <=> trans-Hexadec-2-enoyl-[acp] + NADPH + H+ (R04970, EC 1.3.1.10). Catalysed by enoyl-[acyl-carrier protein] reductase I: ASU2_03305.

Reaction sequence 2 (genes listed for only part of it):
Step 1: Acetyl-CoA => Malonyl-CoA. ATP + Acetyl-CoA + HCO3- <=> ADP + Orthophosphate + Malonyl-CoA (R00742, EC 6.4.1.2). Catalysed by acetyl-CoA carboxylase, biotin carboxylase subunit: ASU2_07865; acetyl-CoA carboxylase carboxyl transferase subunit alpha: ASU2_08675; acetyl-CoA carboxylase carboxyl transferase subunit beta: ASU2_03905; acetyl-CoA carboxylase biotin carboxyl carrier protein: ASU2_07860.
Step 2: Malonyl-CoA => Malonyl-[acyl-carrier protein]. Malonyl-CoA + Acyl-carrier protein <=> CoA + Malonyl-[acyl-carrier protein] (R01626, EC 2.3.1.39). Catalysed by [acyl-carrier-protein] S-malonyltransferase: ASU2_00060.
Step 3: From the substrate of step 1: Acetyl-CoA => Acetyl-[acyl-carrier protein]. Reaction R01624. No gene is listed for this step.
Step 4: Acetyl-[acyl-carrier protein] + Malonyl-[acyl-carrier protein] => Acetoacetyl-[acp]. Reaction R04355 (ASU2_01050, ASU2_09610, ASU2_09675, ASU2_09625), as in step 1 of reaction sequence 1.
  Alternative to steps 3-4: Acetyl-CoA + Malonyl-[acyl-carrier protein] => Acetoacetyl-[acp]. Acetyl-CoA + Malonyl-[acyl-carrier protein] <=> Acetoacetyl-[acp] + CoA + CO2 (R10707, EC 2.3.1.180). Catalysed by 3-oxoacyl-[acyl-carrier-protein] synthase III: ASU2_09635, ASU2_10650.

Reaction sequence 3 (genes listed for only part of it):
Step 1: Palmitoyl-CoA => trans-Hexadec-2-enoyl-CoA. Reaction R01279. No gene is listed for this step.
Step 2: trans-Hexadec-2-enoyl-CoA <=> (S)-3-Hydroxyhexadecanoyl-CoA. (S)-3-Hydroxyhexadecanoyl-CoA <=> trans-Hexadec-2-enoyl-CoA + H2O (R04738, EC 4.2.1.17). Catalysed by 3-hydroxyacyl-CoA dehydrogenase / enoyl-CoA hydratase / 3-hydroxybutyryl-CoA epimerase: ASU2_05250.
Step 3: (S)-3-Hydroxyhexadecanoyl-CoA <=> 3-Oxopalmitoyl-CoA. (S)-3-Hydroxyhexadecanoyl-CoA + NAD+ <=> 3-Oxopalmitoyl-CoA + NADH + H+ (R04737, EC 1.1.1.35). Catalysed by 3-hydroxyacyl-CoA dehydrogenase / enoyl-CoA hydratase / 3-hydroxybutyryl-CoA epimerase: ASU2_05250.
Step 4: 3-Oxopalmitoyl-CoA <=> Tetradecanoyl-CoA + Acetyl-CoA. Tetradecanoyl-CoA + Acetyl-CoA <=> CoA + 3-Oxopalmitoyl-CoA (R03991, EC 2.3.1.16). Catalysed by acetyl-CoA acyltransferase: ASU2_05245.
Step 5: Tetradecanoyl-CoA => trans-Tetradec-2-enoyl-CoA. Reaction R03990. No gene is listed for this step.
Step 6: trans-Tetradec-2-enoyl-CoA <=> (S)-3-Hydroxytetradecanoyl-CoA. (S)-3-Hydroxytetradecanoyl-CoA <=> trans-Tetradec-2-enoyl-CoA + H2O (R04740, EC 4.2.1.17). Catalysed by 3-hydroxyacyl-CoA dehydrogenase / enoyl-CoA hydratase / 3-hydroxybutyryl-CoA epimerase: ASU2_05250.
Step 7: (S)-3-Hydroxytetradecanoyl-CoA <=> 3-Oxotetradecanoyl-CoA. (S)-3-Hydroxytetradecanoyl-CoA + NAD+ <=> 3-Oxotetradecanoyl-CoA + NADH (R04739, EC 1.1.1.35). Catalysed by 3-hydroxyacyl-CoA dehydrogenase / enoyl-CoA hydratase / 3-hydroxybutyryl-CoA epimerase: ASU2_05250.
Step 8: 3-Oxotetradecanoyl-CoA <=> Lauroyl-CoA + Acetyl-CoA. Lauroyl-CoA + Acetyl-CoA <=> CoA + 3-Oxotetradecanoyl-CoA (R03858, EC 2.3.1.16). Catalysed by acetyl-CoA acyltransferase: ASU2_05245.
Step 9: Lauroyl-CoA => 2-trans-Dodecenoyl-CoA. Reaction R03857. No gene is listed for this step.
Step 10: 2-trans-Dodecenoyl-CoA <=> (S)-3-Hydroxydodecanoyl-CoA. (S)-3-Hydroxydodecanoyl-CoA <=> 2-trans-Dodecenoyl-CoA + H2O (R04170, EC 4.2.1.17). Catalysed by 3-hydroxyacyl-CoA dehydrogenase / enoyl-CoA hydratase / 3-hydroxybutyryl-CoA epimerase: ASU2_05250.
Step 11: (S)-3-Hydroxydodecanoyl-CoA <=> 3-Oxododecanoyl-CoA. (S)-3-Hydroxydodecanoyl-CoA + NAD+ <=> 3-Oxododecanoyl-CoA + NADH + H+ (R04741, EC 1.1.1.35). Catalysed by 3-hydroxyacyl-CoA dehydrogenase / enoyl-CoA hydratase / 3-hydroxybutyryl-CoA epimerase: ASU2_05250.
Step 12: 3-Oxododecanoyl-CoA <=> Decanoyl-CoA + Acetyl-CoA. Decanoyl-CoA + Acetyl-CoA <=> CoA + 3-Oxododecanoyl-CoA (R04742, EC 2.3.1.16). Catalysed by acetyl-CoA acyltransferase: ASU2_05245.
Step 13: Decanoyl-CoA => trans-Dec-2-enoyl-CoA. Reaction R04754. No gene is listed for this step.
Step 14: trans-Dec-2-enoyl-CoA <=> (S)-Hydroxydecanoyl-CoA. (S)-Hydroxydecanoyl-CoA <=> trans-Dec-2-enoyl-CoA + H2O (R04744, EC 4.2.1.17). Catalysed by 3-hydroxyacyl-CoA dehydrogenase / enoyl-CoA hydratase / 3-hydroxybutyryl-CoA epimerase: ASU2_05250.
Step 15: (S)-Hydroxydecanoyl-CoA <=> 3-Oxodecanoyl-CoA. Reaction R04743. No gene is listed for this step.
Step 16: 3-Oxodecanoyl-CoA <=> Octanoyl-CoA + Acetyl-CoA. Octanoyl-CoA + Acetyl-CoA <=> CoA + 3-Oxodecanoyl-CoA (R03778, EC 2.3.1.16). Catalysed by acetyl-CoA acyltransferase: ASU2_05245.
Step 17: Octanoyl-CoA => trans-Oct-2-enoyl-CoA. Reaction R03777. No gene is listed for this step.
Step 18: trans-Oct-2-enoyl-CoA <=> (S)-3-Hydroxyoctanoyl-CoA. (S)-3-Hydroxyoctanoyl-CoA <=> trans-Oct-2-enoyl-CoA + H2O (R04746, EC 4.2.1.17). Catalysed by 3-hydroxyacyl-CoA dehydrogenase / enoyl-CoA hydratase / 3-hydroxybutyryl-CoA epimerase: ASU2_05250.
Step 19: (S)-3-Hydroxyoctanoyl-CoA <=> 3-Oxooctanoyl-CoA. (S)-3-Hydroxyoctanoyl-CoA + NAD+ <=> 3-Oxooctanoyl-CoA + NADH + H+ (R04745, EC 1.1.1.35). Catalysed by 3-hydroxyacyl-CoA dehydrogenase / enoyl-CoA hydratase / 3-hydroxybutyryl-CoA epimerase: ASU2_05250.
Step 20: 3-Oxooctanoyl-CoA <=> Hexanoyl-CoA + Acetyl-CoA. Hexanoyl-CoA + Acetyl-CoA <=> CoA + 3-Oxooctanoyl-CoA (R04747, EC 2.3.1.16). Catalysed by acetyl-CoA acyltransferase: ASU2_05245.
Step 21: Hexanoyl-CoA => trans-Hex-2-enoyl-CoA. Reaction R04751. No gene is listed for this step.
Step 22: trans-Hex-2-enoyl-CoA <=> (S)-Hydroxyhexanoyl-CoA. (S)-Hydroxyhexanoyl-CoA <=> trans-Hex-2-enoyl-CoA + H2O (R04749, EC 4.2.1.17). Catalysed by 3-hydroxyacyl-CoA dehydrogenase / enoyl-CoA hydratase / 3-hydroxybutyryl-CoA epimerase: ASU2_05250.
Step 23: (S)-Hydroxyhexanoyl-CoA <=> 3-Oxohexanoyl-CoA. (S)-Hydroxyhexanoyl-CoA + NAD+ <=> 3-Oxohexanoyl-CoA + NADH + H+ (R04748, EC 1.1.1.35). Catalysed by 3-hydroxyacyl-CoA dehydrogenase / enoyl-CoA hydratase / 3-hydroxybutyryl-CoA epimerase: ASU2_05250.
Step 24: 3-Oxohexanoyl-CoA <=> Butanoyl-CoA + Acetyl-CoA. Acetyl-CoA + Butanoyl-CoA <=> CoA + 3-Oxohexanoyl-CoA (R01177, EC 2.3.1.16). Catalysed by acetyl-CoA acyltransferase: ASU2_05245.
Step 25: Butanoyl-CoA <=> Crotonoyl-CoA. Reaction R01175. No gene is listed for this step.
Step 26: Crotonoyl-CoA <=> (S)-3-Hydroxybutanoyl-CoA. (S)-3-Hydroxybutanoyl-CoA <=> Crotonoyl-CoA + H2O (R03026, EC 4.2.1.17). Catalysed by 3-hydroxyacyl-CoA dehydrogenase / enoyl-CoA hydratase / 3-hydroxybutyryl-CoA epimerase: ASU2_05250.
Step 27: (S)-3-Hydroxybutanoyl-CoA <=> Acetoacetyl-CoA. (S)-3-Hydroxybutanoyl-CoA + NAD+ <=> Acetoacetyl-CoA + NADH + H+ (R01975, EC 1.1.1.35). Catalysed by 3-hydroxyacyl-CoA dehydrogenase / enoyl-CoA hydratase / 3-hydroxybutyryl-CoA epimerase: ASU2_05250.
Step 28: Acetoacetyl-CoA <=> Acetyl-CoA. 2 Acetyl-CoA <=> CoA + Acetoacetyl-CoA (R00238, EC 2.3.1.16). Catalysed by acetyl-CoA acyltransferase: ASU2_05245.

Further reactions:
  Hexadecanoic acid => Palmitoyl-CoA. ATP + Hexadecanoic acid + CoA <=> AMP + Palmitoyl-CoA + Diphosphate (R01280, EC 6.2.1.3). Catalysed by long-chain-fatty-acid---CoA ligase: ASU2_05175, ASU2_07575.
  Hexadecanoyl-[acp] => 3-Oxostearoyl-[acp]. Hexadecanoyl-[acp] + Malonyl-[acyl-carrier protein] <=> 3-Oxostearoyl-[acp] + Acyl-carrier protein + CO2 (R07762, EC 2.3.1.179, 2.3.1.41). Catalysed by 3-oxoacyl-[acyl-carrier-protein] synthase I: ASU2_01050, ASU2_09610, ASU2_09675; 3-oxoacyl-[acyl-carrier-protein] synthase II: ASU2_09625.
  3-Oxostearoyl-[acp] => (3R)-3-Hydroxyoctadecanoyl-[acyl-carrier protein]. 3-Oxostearoyl-[acp] + NADPH + H+ <=> (3R)-3-Hydroxyoctadecanoyl-[acyl-carrier protein] + NADP+ (R07763, EC 1.1.1.100). Catalysed by 3-oxoacyl-[acyl-carrier protein] reductase: fabG.
  (3R)-3-Hydroxyoctadecanoyl-[acyl-carrier protein] => (2E)-Octadecenoyl-[acp]. (3R)-3-Hydroxyoctadecanoyl-[acyl-carrier protein] <=> (2E)-Octadecenoyl-[acp] + H2O (R07764, EC 2.3.1.-, 4.2.1.-). Catalysed by 3-hydroxyacyl-[acyl-carrier-protein] dehydratase: fabZ.
  (2E)-Octadecenoyl-[acp] => Octadecanoyl-[acyl-carrier protein]. (2E)-Octadecenoyl-[acp] + NADH + H+ <=> Octadecanoyl-[acyl-carrier protein] + NAD+ (R07765, EC 1.3.1.9). Catalysed by enoyl-[acyl-carrier protein] reductase I: ASU2_03305; enoyl-[acyl-carrier protein] reductase II: ASU2_04590.

The pathway described above: Fatty acid metabolism - Actinobacillus suis H91-0380
KEGG pathway asi01212
Class: Pathway map

Modules complete in this genome:
  beta-Oxidation, acyl-CoA synthesis (M00086)
  Fatty acid biosynthesis, initiation (M00082)
  Fatty acid biosynthesis, elongation (M00083)
